Purine metabolism - Mycobacterium tuberculosis RGTB327
KEGG pathway mtg00230
Organism: Mycobacterium tuberculosis RGTB327 (Prokaryotes > Bacteria > Actinomycetota > Mycobacterium)
The steps and any description are KEGG's general ones. This genome's genes are matched to them by orthology.
Class: Metabolism > Nucleotide metabolism

[Guanine ribonucleotide biosynthesis, IMP => GDP,GTP (module M00050, complete in this genome)]
1) IMP => Xanthosine 5'-phosphate. IMP + NAD+ + H2O <=> Xanthosine 5'-phosphate + NADH + H+ (R01130, EC 1.1.1.205). Catalysed by IMP dehydrogenase: MRGA327_21040, MRGA327_21045.
2) Xanthosine 5'-phosphate => GMP. ATP + Xanthosine 5'-phosphate + Ammonia <=> AMP + Diphosphate + GMP (R01230, EC 6.3.5.2). Catalysed by GMP synthase (glutamine-hydrolysing): guaA (MRGA327_20965). Alternatively: ATP + Xanthosine 5'-phosphate + L-Glutamine + H2O <=> AMP + Diphosphate + GMP + L-Glutamate (R01231, EC 6.3.5.2). Catalysed by GMP synthase (glutamine-hydrolysing): guaA.
3) GMP <=> GDP. ATP + GMP <=> ADP + GDP (R00332, EC 2.7.4.8). Catalysed by guanylate kinase: gmk (MRGA327_08705).
4) GDP <=> GTP. ATP + GDP <=> ADP + GTP (R00330, EC 2.7.4.6). Catalysed by nucleoside-diphosphate kinase: ndk (MRGA327_15085).

[Deoxyribonucleotide biosynthesis, ADP/GDP/CDP/UDP => dATP/dGTP/dCTP/dUTP (module M00053, complete in this genome)]
1) ADP => dADP. dADP + Thioredoxin disulfide + H2O <=> Thioredoxin + ADP (R02017, EC 1.17.4.1). Catalysed by ribonucleoside-diphosphate reductase alpha chain: MRGA327_18745; ribonucleoside-diphosphate reductase beta chain: MRGA327_01480, nrdF1 (MRGA327_12190).
2) dADP <=> dATP. ATP + dADP <=> ADP + dATP (R01137, EC 2.7.4.6). Catalysed by nucleoside-diphosphate kinase: ndk.
3) New starting compound: GDP => dGDP. dGDP + Thioredoxin disulfide + H2O <=> GDP + Thioredoxin (R02019, EC 1.17.4.1). Catalysed by ribonucleoside-diphosphate reductase alpha chain: MRGA327_18745; ribonucleoside-diphosphate reductase beta chain: MRGA327_01480, nrdF1.
4) dGDP <=> dGTP. ATP + dGDP <=> ADP + dGTP (R01857, EC 2.7.4.6). Catalysed by nucleoside-diphosphate kinase: ndk.
5) New starting compound: CDP => dCDP. dCDP + Thioredoxin disulfide + H2O <=> Thioredoxin + CDP (R02024, EC 1.17.4.1). Catalysed by ribonucleoside-diphosphate reductase alpha chain: MRGA327_18745; ribonucleoside-diphosphate reductase beta chain: MRGA327_01480, nrdF1.
6) dCDP => dCTP. ATP + dCDP <=> ADP + dCTP (R02326, EC 2.7.4.6). Catalysed by nucleoside-diphosphate kinase: ndk.
7) New starting compound: UDP => dUDP. dUDP + Thioredoxin disulfide + H2O <=> Thioredoxin + UDP (R02018, EC 1.17.4.1). Catalysed by ribonucleoside-diphosphate reductase alpha chain: MRGA327_18745; ribonucleoside-diphosphate reductase beta chain: MRGA327_01480, nrdF1.
8) dUDP => dUTP. ATP + dUDP <=> ADP + dUTP (R02331, EC 2.7.4.6). Catalysed by nucleoside-diphosphate kinase: ndk.

[De novo purine biosynthesis, PRPP + glutamine => IMP (module M00048, partly present)]
1) 5-Phospho-alpha-D-ribose 1-diphosphate + L-Glutamine => 5-Phosphoribosylamine. 5-Phosphoribosylamine + Diphosphate + L-Glutamate <=> L-Glutamine + 5-Phospho-alpha-D-ribose 1-diphosphate + H2O (R01072, EC 2.4.2.14). Catalysed by amidophosphoribosyltransferase: MRGA327_05060.
2) 5-Phosphoribosylamine => 5'-Phosphoribosylglycinamide. Reaction R04144. No gene is listed for this step.
3) 5'-Phosphoribosylglycinamide => 5'-Phosphoribosyl-N-formylglycinamide. 10-Formyltetrahydrofolate + 5'-Phosphoribosylglycinamide <=> Tetrahydrofolate + 5'-Phosphoribosyl-N-formylglycinamide (R04325, EC 2.1.2.2). Catalysed by phosphoribosylglycinamide formyltransferase 1: purN (MRGA327_06010). Alternatively: Formate + ATP + 5'-Phosphoribosylglycinamide <=> ADP + Orthophosphate + 5'-Phosphoribosyl-N-formylglycinamide (R06974, EC 6.3.1.21). Catalysed by phosphoribosylglycinamide formyltransferase 2: purT (MRGA327_02460).
4) 5'-Phosphoribosyl-N-formylglycinamide => 2-(Formamido)-N1-(5'-phosphoribosyl)acetamidine. ATP + 5'-Phosphoribosyl-N-formylglycinamide + L-Glutamine + H2O <=> ADP + Orthophosphate + 2-(Formamido)-N1-(5'-phosphoribosyl)acetamidine + L-Glutamate (R04463, EC 6.3.5.3). Catalysed by phosphoribosylformylglycinamidine synthase subunit PurS: MRGA327_04915; phosphoribosylformylglycinamidine synthase subunit PurQ / glutaminase: MRGA327_04920.
5) 2-(Formamido)-N1-(5'-phosphoribosyl)acetamidine => Aminoimidazole ribotide. Reaction R04208. No gene is listed for this step.
6) Aminoimidazole ribotide => 5-Carboxyamino-1-(5-phospho-D-ribosyl)imidazole. Reaction R07404. No gene is listed for this step.
7) 5-Carboxyamino-1-(5-phospho-D-ribosyl)imidazole <=> 1-(5-Phospho-D-ribosyl)-5-amino-4-imidazolecarboxylate (R07405, EC 5.4.99.18). Catalysed by 5-(carboxyamino)imidazole ribonucleotide mutase: MRGA327_20160.
8) 1-(5-Phospho-D-ribosyl)-5-amino-4-imidazolecarboxylate <=> 1-(5'-Phosphoribosyl)-5-amino-4-(N-succinocarboxamide)-imidazole. ATP + 1-(5-Phospho-D-ribosyl)-5-amino-4-imidazolecarboxylate + L-Aspartate <=> ADP + Orthophosphate + 1-(5'-Phosphoribosyl)-5-amino-4-(N-succinocarboxamide)-imidazole (R04591, EC 6.3.2.6). Catalysed by phosphoribosylaminoimidazole-succinocarboxamide synthase: MRGA327_04860.
9) 1-(5'-Phosphoribosyl)-5-amino-4-(N-succinocarboxamide)-imidazole <=> 1-(5'-Phosphoribosyl)-5-amino-4-imidazolecarboxamide. 1-(5'-Phosphoribosyl)-5-amino-4-(N-succinocarboxamide)-imidazole <=> Fumarate + 1-(5'-Phosphoribosyl)-5-amino-4-imidazolecarboxamide (R04559, EC 4.3.2.2). Catalysed by adenylosuccinate lyase: MRGA327_04840.
10) 1-(5'-Phosphoribosyl)-5-amino-4-imidazolecarboxamide => 1-(5'-Phosphoribosyl)-5-formamido-4-imidazolecarboxamide. 10-Formyltetrahydrofolate + 1-(5'-Phosphoribosyl)-5-amino-4-imidazolecarboxamide <=> Tetrahydrofolate + 1-(5'-Phosphoribosyl)-5-formamido-4-imidazolecarboxamide (R04560, EC 2.1.2.3). Catalysed by phosphoribosylaminoimidazolecarboxamide formyltransferase / IMP cyclohydrolase: purH (MRGA327_06015).
11) 1-(5'-Phosphoribosyl)-5-formamido-4-imidazolecarboxamide <=> IMP. IMP + H2O <=> 1-(5'-Phosphoribosyl)-5-formamido-4-imidazolecarboxamide (R01127, EC 3.5.4.10). Catalysed by phosphoribosylaminoimidazolecarboxamide formyltransferase / IMP cyclohydrolase: purH.

[Adenine ribonucleotide biosynthesis, IMP => ADP,ATP (module M00049, partly present)]
1) IMP => N6-(1,2-Dicarboxyethyl)-AMP. Reaction R01135. No gene is listed for this step.
2) N6-(1,2-Dicarboxyethyl)-AMP => AMP. N6-(1,2-Dicarboxyethyl)-AMP <=> Fumarate + AMP (R01083, EC 4.3.2.2). Catalysed by adenylosuccinate lyase: MRGA327_04840.
3) AMP <=> ADP. ATP + AMP <=> 2 ADP (R00127, EC 2.7.4.3). Catalysed by adenylate kinase: adk (MRGA327_04565).
4) ADP <=> ATP. ATP + NDP <=> ADP + Nucleoside triphosphate (R00331, EC 2.7.4.6). Catalysed by nucleoside-diphosphate kinase: ndk.

[Further reactions]
* Adenosine => Inosine. Adenosine + H2O <=> Inosine + Ammonia (R01560, EC 3.5.4.4). Catalysed by adenosine deaminase: MRGA327_20415; purine-nucleoside/S-methyl-5'-thioadenosine phosphorylase / adenosine deaminase: MRGA327_13260.
* Inosine <=> Hypoxanthine. Inosine + Orthophosphate <=> Hypoxanthine + alpha-D-Ribose 1-phosphate (R01863, EC 2.4.2.1). Catalysed by purine-nucleoside phosphorylase: MRGA327_20365; purine-nucleoside/S-methyl-5'-thioadenosine phosphorylase / adenosine deaminase: MRGA327_13260.
* Guanosine <=> Guanine. Guanosine + Orthophosphate <=> Guanine + alpha-D-Ribose 1-phosphate (R02147, EC 2.4.2.1). Catalysed by purine-nucleoside phosphorylase: MRGA327_20365; purine-nucleoside/S-methyl-5'-thioadenosine phosphorylase / adenosine deaminase: MRGA327_13260.
* D-Ribose 5-phosphate => 5-Phospho-alpha-D-ribose 1-diphosphate. ATP + D-Ribose 5-phosphate <=> AMP + 5-Phospho-alpha-D-ribose 1-diphosphate (R01049, EC 2.7.6.1). Catalysed by ribose-phosphate pyrophosphokinase: MRGA327_06385.
* 1-(5'-Phosphoribosyl)-5-amino-4-imidazolecarboxamide <=> 5-Amino-4-imidazolecarboxyamide. 1-(5'-Phosphoribosyl)-5-amino-4-imidazolecarboxamide + Diphosphate <=> 5-Amino-4-imidazolecarboxyamide + 5-Phospho-alpha-D-ribose 1-diphosphate (R04378, EC 2.4.2.7). Catalysed by adenine phosphoribosyltransferase: MRGA327_15915.
* Hypoxanthine => IMP. IMP + Diphosphate <=> Hypoxanthine + 5-Phospho-alpha-D-ribose 1-diphosphate (R01132, EC 2.4.2.8). Catalysed by hypoxanthine phosphoribosyltransferase: MRGA327_22325.
* Adenine <=> Deoxyadenosine. Deoxyadenosine + Orthophosphate <=> Adenine + 2-Deoxy-D-ribose 1-phosphate (R02557, EC 2.4.2.1). Catalysed by purine-nucleoside phosphorylase: MRGA327_20365.
* dAMP <=> dADP. ATP + dAMP <=> ADP + dADP (R01547, EC 2.7.4.3). Catalysed by adenylate kinase: adk.
* Deoxyadenosine => Deoxyinosine. Deoxyadenosine + H2O <=> Deoxyinosine + Ammonia (R02556, EC 3.5.4.4). Catalysed by adenosine deaminase: MRGA327_20415.
* Deoxyinosine <=> Hypoxanthine. Deoxyinosine + Orthophosphate <=> Hypoxanthine + 2-Deoxy-D-ribose 1-phosphate (R02748, EC 2.4.2.1). Catalysed by purine-nucleoside phosphorylase: MRGA327_20365.
* AMP <=> Adenine. AMP + Diphosphate <=> Adenine + 5-Phospho-alpha-D-ribose 1-diphosphate (R00190, EC 2.4.2.7). Catalysed by adenine phosphoribosyltransferase: MRGA327_15915.
* Inosine => Hypoxanthine. Inosine + H2O <=> Hypoxanthine + D-Ribose (R01770, EC 3.2.2.1). Catalysed by purine nucleosidase: MRGA327_20945.
* Adenosine => Adenine. Adenosine + H2O <=> Adenine + D-Ribose (R01245, EC 3.2.2.1). Catalysed by purine nucleosidase: MRGA327_20945.
* Adenosine <=> Adenine. Adenosine + Orthophosphate <=> Adenine + alpha-D-Ribose 1-phosphate (R01561, EC 2.4.2.1). Catalysed by purine-nucleoside phosphorylase: MRGA327_20365; purine-nucleoside/S-methyl-5'-thioadenosine phosphorylase / adenosine deaminase: MRGA327_13260.
* Xanthine => Xanthosine 5'-phosphate. Xanthosine 5'-phosphate + Diphosphate <=> Xanthine + 5-Phospho-alpha-D-ribose 1-diphosphate (R02142, EC 2.4.2.8). Catalysed by hypoxanthine phosphoribosyltransferase: MRGA327_22325.
* Xanthosine => Xanthine. Xanthosine + H2O <=> Xanthine + D-Ribose (R02143, EC 3.2.2.1). Catalysed by purine nucleosidase: MRGA327_20945.
* Xanthosine <=> Xanthine. Xanthosine + Orthophosphate <=> Xanthine + alpha-D-Ribose 1-phosphate (R02297, EC 2.4.2.1). Catalysed by purine-nucleoside phosphorylase: MRGA327_20365.
* Urea => HCO3- + Ammonia. Urea + 2 H2O <=> HCO3- + 2 Ammonia (R13420, EC 3.5.1.5). Catalysed by urease subunit alpha: ureC (MRGA327_11440); urease subunit beta: ureB (MRGA327_11435); urease subunit gamma: ureA (MRGA327_11430).
* ADP => P1,P4-Bis(5'-adenosyl)tetraphosphate. ADP + ATP <=> Orthophosphate + P1,P4-Bis(5'-adenosyl)tetraphosphate (R00126, EC 2.7.7.53). Catalysed by ATP adenylyltransferase: MRGA327_16095.
* ATP => AMP. ATP + H2O <=> AMP + Diphosphate (R00087, EC 3.6.1.9). Catalysed by nucleoside triphosphate diphosphatase: MRGA327_06405.
* ATP => 3',5'-Cyclic AMP. ATP <=> 3',5'-Cyclic AMP + Diphosphate (R00089, EC 4.6.1.1). Catalysed by adenylate cyclase: MRGA327_07920, MRGA327_10080.
* 3',5'-Cyclic AMP => AMP. 3',5'-Cyclic AMP + H2O <=> AMP (R00191, EC 3.1.4.53). Catalysed by 3',5'-cyclic-AMP phosphodiesterase: MRGA327_05040.
* GMP => IMP. IMP + Ammonia + NADP+ <=> GMP + NADPH + H+ (R01134, EC 1.7.1.7). Catalysed by GMP reductase: MRGA327_11405.
* Guanosine => Guanine. Guanosine + H2O <=> Guanine + D-Ribose (R01677, EC 3.2.2.1). Catalysed by purine nucleosidase: MRGA327_20945.
* Guanine => GMP. GMP + Diphosphate <=> Guanine + 5-Phospho-alpha-D-ribose 1-diphosphate (R01229, EC 2.4.2.8). Catalysed by hypoxanthine phosphoribosyltransferase: MRGA327_22325.
* dGTP => dGMP. dGTP + H2O <=> dGMP + Diphosphate (R01855, EC 3.6.1.-). Catalysed by XTP/dITP diphosphohydrolase: MRGA327_08405.
* dGMP <=> dGDP. ATP + dGMP <=> ADP + dGDP (R02090, EC 2.7.4.8). Catalysed by guanylate kinase: gmk.
* N6-Succino-2-amino-2'-deoxyadenylate => dZMP. N6-Succino-2-amino-2'-deoxyadenylate <=> dZMP + Fumarate (R12851, EC 4.3.2.2). Catalysed by adenylosuccinate lyase: MRGA327_04840.
* dZMP => dZDP. dZMP + ATP <=> dZDP + ADP (R12852, EC 2.7.4.8). Catalysed by guanylate kinase: gmk.
* dZDP => dZTP. dZDP + ATP <=> dZTP + ADP (R12853, EC 2.7.4.6). Catalysed by nucleoside-diphosphate kinase: ndk.
* Deoxyguanosine <=> Guanine. Deoxyguanosine + Orthophosphate <=> Guanine + 2-Deoxy-D-ribose 1-phosphate (R01969, EC 2.4.2.1). Catalysed by purine-nucleoside phosphorylase: MRGA327_20365.
* dGTP => Deoxyguanosine. dGTP + H2O <=> Deoxyguanosine + Triphosphate (R01856, EC 3.1.5.1). Catalysed by dGTPase: MRGA327_14430.
* GTP => GMP. GTP + H2O <=> GMP + Diphosphate (R00426, EC 3.6.1.9). Catalysed by nucleoside triphosphate diphosphatase: MRGA327_06405.
* Guanosine 3'-diphosphate 5'-triphosphate <=> Guanosine 3',5'-bis(diphosphate). Guanosine 3'-diphosphate 5'-triphosphate + H2O <=> Guanosine 3',5'-bis(diphosphate) + Orthophosphate (R03409, EC 3.6.1.11, 3.6.1.40). Catalysed by exopolyphosphatase / guanosine-5'-triphosphate,3'-diphosphate pyrophosphatase: MRGA327_03140, MRGA327_06430.
* GTP => 3',5'-Cyclic GMP. GTP <=> 3',5'-Cyclic GMP + Diphosphate (R00434, EC 4.6.1.1). Catalysed by adenylate cyclase: MRGA327_07920, MRGA327_10080.
* IDP <=> ITP. ATP + IDP <=> ADP + ITP (R00722, EC 2.7.4.6). Catalysed by nucleoside-diphosphate kinase: ndk.
* ITP => IMP. ITP + H2O <=> IMP + Diphosphate (R00720, EC 3.6.1.66). Catalysed by XTP/dITP diphosphohydrolase: MRGA327_08405; nucleoside triphosphate diphosphatase: MRGA327_06405.
* alpha-D-Ribose 1-phosphate <=> D-Ribose 5-phosphate (R01057, EC 5.4.2.2). Catalysed by phosphoglucomutase: MRGA327_18865.
* XTP => Xanthosine 5'-phosphate. XTP + H2O <=> Xanthosine 5'-phosphate + Diphosphate (R02720, EC 3.6.1.66). Catalysed by XTP/dITP diphosphohydrolase: MRGA327_08405.
* dIDP <=> dITP. ATP + dIDP <=> ADP + dITP (R03530, EC 2.7.4.6). Catalysed by nucleoside-diphosphate kinase: ndk.
* dITP => 2'-Deoxyinosine 5'-phosphate. dITP + H2O <=> 2'-Deoxyinosine 5'-phosphate + Diphosphate (R03531, EC 3.6.1.66). Catalysed by XTP/dITP diphosphohydrolase: MRGA327_08405.
* Sulfate => Adenylyl sulfate. ATP + Sulfate <=> Diphosphate + Adenylyl sulfate (R00529, EC 2.7.7.4). Catalysed by bifunctional enzyme CysN/CysC: MRGA327_08055; sulfate adenylyltransferase subunit 2: MRGA327_08050.
* Adenylyl sulfate => 3'-Phosphoadenylyl sulfate. ATP + Adenylyl sulfate <=> ADP + 3'-Phosphoadenylyl sulfate (R00509, EC 2.7.1.25). Catalysed by bifunctional enzyme CysN/CysC: MRGA327_08055.
* Adenylyl sulfate => P1,P4-Bis(5'-adenosyl)tetraphosphate. Adenylyl sulfate + ATP <=> Sulfate + P1,P4-Bis(5'-adenosyl)tetraphosphate (R01618, EC 2.7.7.53). Catalysed by ATP adenylyltransferase: MRGA327_16095.

[Compounds on the reference map, across all species]
ATP; ADP; CO2; Ammonia; AMP; GDP; Glycine; DNA; GTP; RNA; Glyoxylate; 3'-Phosphoadenylyl sulfate; Adenosine 3',5'-bisphosphate; Sulfate; L-Glutamine; ITP; Urea; IDP; D-Ribose 5-phosphate; 5-Phospho-alpha-D-ribose 1-diphosphate; IMP; dATP; GMP; Adenine; Carbamoyl phosphate; dADP; Oxalate; Adenosine; Adenylyl sulfate; Guanine; Hypoxanthine; dGTP; HCO3-; Inosine; ADP-ribose; Deoxyguanosine; dAMP; dGDP; dGMP; Urate; Xanthine; Guanosine; Allantoate; Deoxyadenosine; 3',5'-Cyclic AMP; (S)-Ureidoglycolate; alpha-D-Ribose 1-phosphate; Xanthosine 5'-phosphate; XTP; Oxalureate; 3',5'-Cyclic GMP; Guanosine 3',5'-bis(diphosphate); P1,P4-Bis(5'-adenosyl)tetraphosphate; P1,P4-Bis(5'-guanosyl) tetraphosphate; dIDP; dITP; 3'-AMP; Oxamate; Xanthosine; (S)-Ureidoglycine; (R)(-)-Allantoin; (S)-Allantoin; 2',3'-Cyclic AMP; N-Formiminoglycine; 5-Phosphoribosylamine; Aminoimidazole ribotide; Adenosine tetraphosphate; Inosine 5'-tetraphosphate; N6-(1,2-Dicarboxyethyl)-AMP; 5'-Phosphoribosylglycinamide; 5-Amino-4-imidazolecarboxyamide; 5'-Phosphoribosyl-N-formylglycinamide; P1,P4-Bis(5'-xanthosyl) tetraphosphate; Guanosine 3'-diphosphate 5'-triphosphate; 2-(Formamido)-N1-(5'-phosphoribosyl)acetamidine; 1-(5'-Phosphoribosyl)-5-amino-4-imidazolecarboxamide; 1-(5'-Phosphoribosyl)-5-formamido-4-imidazolecarboxamide; 1-(5-Phospho-D-ribosyl)-5-amino-4-imidazolecarboxylate; 1-(5'-Phosphoribosyl)-5-amino-4-(N-succinocarboxamide)-imidazole; 5-Aminoimidazole; Deoxyinosine; Urate-3-ribonucleoside; 5-Ureido-4-imidazole carboxylate; 5-Amino-4-imidazole carboxylate; Acetyl adenylate; Guanosine 3'-phosphate; 2',3'-Cyclic GMP; Imidazolone; 2'-Deoxyinosine 5'-phosphate; P1,P3-Bis(5'-adenosyl) triphosphate; 5'-Benzoylphosphoadenosine; 5'-Butyrylphosphoinosine; 5-Hydroxyisourate; 5-Hydroxy-2-oxo-4-ureido-2,5-dihydro-1H-imidazole-5-carboxylate; 5-Carboxyamino-1-(5-phospho-D-ribosyl)imidazole; N6-Succino-2-amino-2'-deoxyadenylate; dZMP; dZDP; dZTP; 8-Hydroxyadenine; 2,8-Dihydroxyadenine

[Modules complete in this genome]
* Guanine ribonucleotide biosynthesis, IMP => GDP,GTP (M00050)
* Deoxyribonucleotide biosynthesis, ADP/GDP/CDP/UDP => dATP/dGTP/dCTP/dUTP (M00053)
* PRPP biosynthesis, ribose-5P => PRPP (M00005)

[Related pathways]
* Pentose phosphate pathway; Arginine biosynthesis; Alanine, aspartate and glutamate metabolism; Glycine, serine and threonine metabolism; Histidine metabolism; Glyoxylate and dicarboxylate metabolism; Thiamine metabolism; Riboflavin metabolism; Folate biosynthesis
